# Valine, leucine and isoleucine degradation - Pseudomonas putida DLL-E4
KEGG pathway ppud00280
Organism: Pseudomonas putida DLL-E4 (Prokaryotes > Bacteria > other Gammaproteobacteria > Pseudomonas)
Genes are placed on KEGG's reference pathway by orthology. The organism may not use every step.
Class: Metabolism > Amino acid metabolism

Leucine degradation, leucine => acetoacetate + acetyl-CoA (module M00036, complete in this genome)
1) L-Leucine <=> 4-Methyl-2-oxopentanoate. L-Leucine + 2-Oxoglutarate <=> 4-Methyl-2-oxopentanoate + L-Glutamate (R01090, EC 2.6.1.42). Catalysed by branched-chain amino acid aminotransferase: DW66_2831.
2) 4-Methyl-2-oxopentanoate + Enzyme N6-(lipoyl)lysine => [Dihydrolipoyllysine-residue (2-methylpropanoyl)transferase] S-(3-methylbutanoyl)dihydrolipoyllysine. 4-Methyl-2-oxopentanoate + Thiamin diphosphate <=> 3-Methyl-1-hydroxybutyl-ThPP + CO2 (R07601, EC 1.2.4.4). Catalysed by 2-oxoisovalerate dehydrogenase E1 component subunit alpha: DW66_4238; 2-oxoisovalerate dehydrogenase E1 component subunit beta: DW66_4239. Then: 3-Methyl-1-hydroxybutyl-ThPP + Enzyme N6-(lipoyl)lysine <=> [Dihydrolipoyllysine-residue (2-methylpropanoyl)transferase] S-(3-methylbutanoyl)dihydrolipoyllysine + Thiamin diphosphate (R07602, EC 1.2.4.4). Catalysed by 2-oxoisovalerate dehydrogenase E1 component subunit alpha: DW66_4238; 2-oxoisovalerate dehydrogenase E1 component subunit beta: DW66_4239.
3) [Dihydrolipoyllysine-residue (2-methylpropanoyl)transferase] S-(3-methylbutanoyl)dihydrolipoyllysine => 3-Methylbutanoyl-CoA + Enzyme N6-(dihydrolipoyl)lysine. 3-Methylbutanoyl-CoA + Enzyme N6-(dihydrolipoyl)lysine <=> CoA + [Dihydrolipoyllysine-residue (2-methylpropanoyl)transferase] S-(3-methylbutanoyl)dihydrolipoyllysine (R04097, EC 2.3.1.168). Catalysed by 2-oxoisovalerate dehydrogenase E2 component (dihydrolipoyl transacylase): DW66_4240.
4) Enzyme N6-(dihydrolipoyl)lysine => Enzyme N6-(lipoyl)lysine. Enzyme N6-(dihydrolipoyl)lysine + NAD+ <=> Enzyme N6-(lipoyl)lysine + NADH + H+ (R07618, EC 1.8.1.4). Catalysed by dihydrolipoyl dehydrogenase: DW66_4031, DW66_4241, DW66_5788.
5) From the product of step 3: 3-Methylbutanoyl-CoA => 3-Methylcrotonyl-CoA. 3-Methylbutanoyl-CoA + FAD <=> 3-Methylcrotonyl-CoA + FADH2 (R04095, EC 1.3.8.4, 1.3.8.7). Catalysed by acyl-CoA dehydrogenase: DW66_3464, DW66_3708; isovaleryl-CoA dehydrogenase: DW66_3915.
6) 3-Methylcrotonyl-CoA => 3-Methylglutaconyl-CoA. ATP + 3-Methylcrotonyl-CoA + HCO3- <=> ADP + Orthophosphate + 3-Methylglutaconyl-CoA (R04138, EC 6.4.1.4). Catalysed by 3-methylcrotonyl-CoA carboxylase alpha subunit: DW66_3918; 3-methylcrotonyl-CoA carboxylase beta subunit: DW66_3916.
7) 3-Methylglutaconyl-CoA <=> (S)-3-Hydroxy-3-methylglutaryl-CoA. (S)-3-Hydroxy-3-methylglutaryl-CoA <=> 3-Methylglutaconyl-CoA + H2O (R02085, EC 4.2.1.18). Catalysed by methylglutaconyl-CoA hydratase: DW66_3917.
8) (S)-3-Hydroxy-3-methylglutaryl-CoA => Acetoacetate. (S)-3-Hydroxy-3-methylglutaryl-CoA <=> Acetyl-CoA + Acetoacetate (R01360, EC 4.1.3.4). Catalysed by hydroxymethylglutaryl-CoA lyase: DW66_3301.

Further reactions
  L-Leucine <=> 4-Methyl-2-oxopentanoate. L-Leucine + H2O + NAD+ <=> 4-Methyl-2-oxopentanoate + Ammonia + NADH + H+ (R01088, EC 1.4.1.9). Catalysed by leucine dehydrogenase: DW66_4833.
  3-Methyl-2-oxobutanoic acid + Thiamin diphosphate => 2-Methyl-1-hydroxypropyl-ThPP. 3-Methyl-2-oxobutanoic acid + Thiamin diphosphate <=> 2-Methyl-1-hydroxypropyl-ThPP + CO2 (R07599, EC 1.2.4.4). Catalysed by 2-oxoisovalerate dehydrogenase E1 component subunit alpha: DW66_4238; 2-oxoisovalerate dehydrogenase E1 component subunit beta: DW66_4239.
  2-Methyl-1-hydroxypropyl-ThPP + Enzyme N6-(lipoyl)lysine <=> [Dihydrolipoyllysine-residue (2-methylpropanoyl)transferase] S-(2-methylpropanoyl)dihydrolipoyllysine + Thiamin diphosphate (R07600, EC 1.2.4.4). Catalysed by 2-oxoisovalerate dehydrogenase E1 component subunit alpha: DW66_4238; 2-oxoisovalerate dehydrogenase E1 component subunit beta: DW66_4239.
  (S)-3-Methyl-2-oxopentanoic acid + Thiamin diphosphate => 2-Methyl-1-hydroxybutyl-ThPP. (S)-3-Methyl-2-oxopentanoic acid + Thiamin diphosphate <=> 2-Methyl-1-hydroxybutyl-ThPP + CO2 (R07603, EC 1.2.4.4). Catalysed by 2-oxoisovalerate dehydrogenase E1 component subunit alpha: DW66_4238; 2-oxoisovalerate dehydrogenase E1 component subunit beta: DW66_4239.
  Enzyme N6-(lipoyl)lysine + 2-Methyl-1-hydroxybutyl-ThPP => [Dihydrolipoyllysine-residue (2-methylpropanoyl)transferase] S-(2-methylbutanoyl)dihydrolipoyllysine + Thiamin diphosphate. 2-Methyl-1-hydroxybutyl-ThPP + Enzyme N6-(lipoyl)lysine <=> [Dihydrolipoyllysine-residue (2-methylpropanoyl)transferase] S-(2-methylbutanoyl)dihydrolipoyllysine + Thiamin diphosphate (R07604, EC 1.2.4.4). Catalysed by 2-oxoisovalerate dehydrogenase E1 component subunit alpha: DW66_4238; 2-oxoisovalerate dehydrogenase E1 component subunit beta: DW66_4239.
  [Dihydrolipoyllysine-residue (2-methylpropanoyl)transferase] S-(2-methylbutanoyl)dihydrolipoyllysine => (S)-2-Methylbutanoyl-CoA + Enzyme N6-(dihydrolipoyl)lysine. (S)-2-Methylbutanoyl-CoA + Enzyme N6-(dihydrolipoyl)lysine <=> CoA + [Dihydrolipoyllysine-residue (2-methylpropanoyl)transferase] S-(2-methylbutanoyl)dihydrolipoyllysine (R03174, EC 2.3.1.168). Catalysed by 2-oxoisovalerate dehydrogenase E2 component (dihydrolipoyl transacylase): DW66_4240.
  (S)-2-Methylbutanoyl-CoA => 2-Methylbut-2-enoyl-CoA. (S)-2-Methylbutanoyl-CoA + Acceptor <=> 2-Methylbut-2-enoyl-CoA + Reduced acceptor (R03172, EC 1.3.8.1, 1.3.8.7). Catalysed by butyryl-CoA dehydrogenase: DW66_2076; acyl-CoA dehydrogenase: DW66_3464, DW66_3708.
  2-Methylbut-2-enoyl-CoA => (2S,3S)-3-Hydroxy-2-methylbutanoyl-CoA. (2S,3S)-3-Hydroxy-2-methylbutanoyl-CoA <=> 2-Methylbut-2-enoyl-CoA + H2O (R04204, EC 4.2.1.17). Catalysed by enoyl-CoA hydratase: DW66_2077, DW66_2945; 3-hydroxyacyl-CoA dehydrogenase / enoyl-CoA hydratase / 3-hydroxybutyryl-CoA epimerase / enoyl-CoA isomerase: DW66_1992.
  (2S,3S)-3-Hydroxy-2-methylbutanoyl-CoA <=> 2-Methylacetoacetyl-CoA. (2S,3S)-3-Hydroxy-2-methylbutanoyl-CoA + NAD+ <=> 2-Methylacetoacetyl-CoA + NADH + H+ (R04203, EC 1.1.1.35). Catalysed by 3-hydroxyacyl-CoA dehydrogenase / enoyl-CoA hydratase / 3-hydroxybutyryl-CoA epimerase / enoyl-CoA isomerase: DW66_1992.
  2-Methylacetoacetyl-CoA => Propanoyl-CoA + Acetyl-CoA. Propanoyl-CoA + Acetyl-CoA <=> CoA + 2-Methylacetoacetyl-CoA (R00927, EC 2.3.1.16). Catalysed by acetyl-CoA acyltransferase: DW66_1993.
  Acetyl-CoA <=> Acetoacetyl-CoA. 2 Acetyl-CoA <=> CoA + Acetoacetyl-CoA (R00238, EC 2.3.1.16, 2.3.1.9). Catalysed by acetyl-CoA C-acetyltransferase: DW66_0599, DW66_2075, DW66_3496, DW66_4857; acetyl-CoA acyltransferase: DW66_1993.
  [Dihydrolipoyllysine-residue (2-methylpropanoyl)transferase] S-(2-methylpropanoyl)dihydrolipoyllysine => 2-Methylpropanoyl-CoA + Enzyme N6-(dihydrolipoyl)lysine. 2-Methylpropanoyl-CoA + Enzyme N6-(dihydrolipoyl)lysine <=> CoA + [Dihydrolipoyllysine-residue (2-methylpropanoyl)transferase] S-(2-methylpropanoyl)dihydrolipoyllysine (R02662, EC 2.3.1.168). Catalysed by 2-oxoisovalerate dehydrogenase E2 component (dihydrolipoyl transacylase): DW66_4240.
  2-Methylpropanoyl-CoA => 2-Methylprop-2-enoyl-CoA. 2-Methylpropanoyl-CoA + Acceptor <=> 2-Methylprop-2-enoyl-CoA + Reduced acceptor (R02661, EC 1.3.8.1, 1.3.8.7). Catalysed by butyryl-CoA dehydrogenase: DW66_2076; acyl-CoA dehydrogenase: DW66_3464, DW66_3708.
  2-Methylprop-2-enoyl-CoA => (S)-3-Hydroxyisobutyryl-CoA. 2-Methylprop-2-enoyl-CoA + H2O <=> (S)-3-Hydroxyisobutyryl-CoA (R04224, EC 4.2.1.17). Catalysed by enoyl-CoA hydratase: DW66_2077, DW66_2945; 3-hydroxyacyl-CoA dehydrogenase / enoyl-CoA hydratase / 3-hydroxybutyryl-CoA epimerase / enoyl-CoA isomerase: DW66_1992.
  (S)-3-Hydroxyisobutyrate <=> (S)-Methylmalonate semialdehyde. (S)-3-Hydroxyisobutyrate + NAD+ <=> (S)-Methylmalonate semialdehyde + NADH + H+ (R05066, EC 1.1.1.31). Catalysed by 3-hydroxyisobutyrate dehydrogenase: DW66_4899.
  (S)-Methylmalonate semialdehyde => Methylmalonate. (S)-Methylmalonate semialdehyde + NAD+ + H2O <=> Methylmalonate + NADH + H+ (R03869, EC 1.2.1.3). Catalysed by aldehyde dehydrogenase (NAD+): DW66_3459, DW66_3578, DW66_3595.
  3-Methylcrotonyl-CoA <=> 3-Hydroxyisovaleryl-CoA. 3-Hydroxyisovaleryl-CoA <=> 3-Methylcrotonyl-CoA + H2O (R04137, EC 4.2.1.17). Catalysed by enoyl-CoA hydratase: DW66_2077, DW66_2945; 3-hydroxyacyl-CoA dehydrogenase / enoyl-CoA hydratase / 3-hydroxybutyryl-CoA epimerase / enoyl-CoA isomerase: DW66_1992.
  Acetoacetate <=> Acetoacetyl-CoA. Succinyl-CoA + Acetoacetate <=> Succinate + Acetoacetyl-CoA (R00410, EC 2.8.3.5). Catalysed by 3-oxoacid CoA-transferase subunit A: DW66_3065; 3-oxoacid CoA-transferase subunit B: DW66_3064.
  Acetoacetate => Acetoacetyl-CoA. ATP + Acetoacetate + CoA <=> AMP + Diphosphate + Acetoacetyl-CoA (R01357, EC 6.2.1.16). Catalysed by acetoacetyl-CoA synthetase: DW66_2885.
  L-Valine <=> 3-Methyl-2-oxobutanoic acid. L-Valine + 2-Oxoglutarate <=> 3-Methyl-2-oxobutanoic acid + L-Glutamate (R01214, EC 2.6.1.42). Catalysed by branched-chain amino acid aminotransferase: DW66_2831.
  L-Valine <=> 3-Methyl-2-oxobutanoic acid. L-Valine + H2O + NAD+ <=> 3-Methyl-2-oxobutanoic acid + Ammonia + NADH + H+ (R01434, EC 1.4.1.9). Catalysed by leucine dehydrogenase: DW66_4833.
  2-Methyl-3-oxopropanoate => Propanoyl-CoA. 2-Methyl-3-oxopropanoate + CoA + NAD+ <=> Propanoyl-CoA + CO2 + NADH + H+ (R00922, EC 1.2.1.27). Catalysed by malonate-semialdehyde dehydrogenase (acetylating) / methylmalonate-semialdehyde dehydrogenase: DW66_0614, DW66_2666, DW66_4900.
  L-Isoleucine <=> (S)-3-Methyl-2-oxopentanoic acid. L-Isoleucine + 2-Oxoglutarate <=> (S)-3-Methyl-2-oxopentanoic acid + L-Glutamate (R02199, EC 2.6.1.42). Catalysed by branched-chain amino acid aminotransferase: DW66_2831.
  L-3-Aminoisobutanoate <=> (S)-Methylmalonate semialdehyde. L-Alanine + (S)-Methylmalonate semialdehyde <=> Pyruvate + L-3-Aminoisobutanoate (R04187, EC 2.6.1.18). Catalysed by beta-alanine--pyruvate transaminase: DW66_0613, DW66_2665.

Modules complete in this genome
  Leucine degradation, leucine => acetoacetate + acetyl-CoA (M00036)
